Tropane, piperidine and pyridine alkaloid biosynthesis in Cloacibacillus porcorum (metagenomic species pangenome msp_0279)
Subsystem of Gut microbiome atlas model msp_0279, a genome-scale metabolic model of Cloacibacillus porcorum (metagenomic species pangenome msp_0279). It holds 4 reactions.
The model file names no subsystems; reactions are grouped by the subsystem or pathway that their identifiers have in BiGG, VMH, KEGG or MetaCyc, so a group may be only a fragment of its pathway.

1. L-Lysine:NAD+ 6-oxidoreductase (deaminating), EC 1.4.1.18
   NADH + NH3 + H+ + Allysine → H2O + NAD + L-Lysine  (cytosol)

2. L-Lysine:NAD+ 6-oxidoreductase (deaminating), EC 1.4.1.18
   H2O + NAD + L-Lysine ⇌ NADH + NH3 + H+ + 2-Aminoadipate 6-semialdehyde  (cytosol)

3. 2-Aminoadipate 6-semialdehyde, EC 1.4.1.18
   2-Aminoadipate 6-semialdehyde → H2O + H+ + delta1-Piperideine-6-L-carboxylate  (cytosol)

4. (E)-cinnamoyl-CoA:(R)-phenyllactate CoA-transferase, EC 2.8.3.17
   PLCT + (E)-Cinnamoyl-CoA ⇌ (E)-Cinnamate + (R)-Phenyllactyl-CoA  (cytosol)